Glycolysis/gluconeogenesis in an organism or community that the file does not name
Subsystem of Tepidimicrobiaceae_MAG_05_testmultiplegenomes (TheMEMOLab/SalmonMicrobialGenomeAtlas_SMGA), a genome-scale metabolic model of an organism or community that the file does not name. It holds 24 reactions and 19 genes.

reaction | equation | compartment | EC | gene rule | PMID
ACCOAL2: Acetate:CoA ligase (ADP-forming) | Acetate + ATP + Coenzyme A → Acetyl-CoA + ADP + hydrogenphosphate | cytosol | - | - | -
ALCD2x: alcohol dehydrogenase (ethanol) | Ethanol + Nicotinamide adenine dinucleotide ⇌ Acetaldehyde + proton + Nicotinamide adenine dinucleotide - reduced | cytosol | 1.1.1.1, 1.1.1.71 | Tepidimicrobiaceae_MAG_05__testmultiplegenomes.RAST.CDS.234 | -
ENO: Enolase | D-Glycerate 2-phosphate ⇌ Water + Phosphoenolpyruvate | cytosol | 4.2.1.11 | Tepidimicrobiaceae_MAG_05__testmultiplegenomes.RAST.CDS.1360 | -
PYK: Pyruvate Kinase | ADP + proton + Phosphoenolpyruvate → ATP + Pyruvate | cytosol | 2.7.1.40 | Tepidimicrobiaceae_MAG_05__testmultiplegenomes.RAST.CDS.1484 or Tepidimicrobiaceae_MAG_05__testmultiplegenomes.RAST.CDS.173 | -
LDH_L: L-Lactate Dehydrogenase | L-lactate + Nicotinamide adenine dinucleotide ⇌ proton + Nicotinamide adenine dinucleotide - reduced + Pyruvate | cytosol | 1.1.1.27 | Tepidimicrobiaceae_MAG_05__testmultiplegenomes.RAST.CDS.1467 | -
PPS: phosphoenolpyruvate synthase | ATP + Water + Pyruvate → AMP + 2 proton + Phosphoenolpyruvate + hydrogenphosphate | cytosol | 2.7.9.2 | Tepidimicrobiaceae_MAG_05__testmultiplegenomes.RAST.CDS.934 or Tepidimicrobiaceae_MAG_05__testmultiplegenomes.RAST.CDS.2016 | -
r0122: GTP:Pyruvate O2-Phosphotransferase | GDP + proton + Phosphoenolpyruvate → GTP + Pyruvate | cytosol | - | Tepidimicrobiaceae_MAG_05__testmultiplegenomes.RAST.CDS.173 or Tepidimicrobiaceae_MAG_05__testmultiplegenomes.RAST.CDS.1484 | -
r0153: CTP:Pyruvate O2-Phosphotransferase | CDP + proton + Phosphoenolpyruvate → CTP + Pyruvate | cytosol | - | Tepidimicrobiaceae_MAG_05__testmultiplegenomes.RAST.CDS.1484 or Tepidimicrobiaceae_MAG_05__testmultiplegenomes.RAST.CDS.173 | -
r0165: UTP:Pyruvate O2-Phosphotransferase | proton + Phosphoenolpyruvate + UDP → Pyruvate + UTP | cytosol | - | Tepidimicrobiaceae_MAG_05__testmultiplegenomes.RAST.CDS.1484 or Tepidimicrobiaceae_MAG_05__testmultiplegenomes.RAST.CDS.173 | -
r0280: DATP:Pyruvate O2-Phosphotransferase | dADP + proton + Phosphoenolpyruvate → dATP + Pyruvate | cytosol | 2.7.1.40 | Tepidimicrobiaceae_MAG_05__testmultiplegenomes.RAST.CDS.1484 or Tepidimicrobiaceae_MAG_05__testmultiplegenomes.RAST.CDS.173 | -
r0413: DATP:Pyruvate O2-Phosphotransferase | dGDP + proton + Phosphoenolpyruvate → dGTP + Pyruvate | cytosol | - | Tepidimicrobiaceae_MAG_05__testmultiplegenomes.RAST.CDS.1484 or Tepidimicrobiaceae_MAG_05__testmultiplegenomes.RAST.CDS.173 | -
G6PI3: beta-D-Glucose 6-phosphate ketol-isomerase | beta-D-glucose 6-phosphate ⇌ D-Fructose 6-phosphate | cytosol | 5.3.1.9 | Tepidimicrobiaceae_MAG_05__testmultiplegenomes.RAST.CDS.998 or Tepidimicrobiaceae_MAG_05__testmultiplegenomes.RAST.CDS.2167 | -
PFK: Phosphofructokinase | ATP + D-Fructose 6-phosphate → ADP + D-Fructose 1,6-bisphosphate + proton | cytosol | 2.7.1.11 | Tepidimicrobiaceae_MAG_05__testmultiplegenomes.RAST.CDS.1483 | -
FBA: Fructose-Bisphosphate Aldolase | D-Fructose 1,6-bisphosphate ⇌ Dihydroxyacetone phosphate + Glyceraldehyde 3-phosphate | cytosol | 4.1.2.13 | Tepidimicrobiaceae_MAG_05__testmultiplegenomes.RAST.CDS.579 | -
TPI: Triose-Phosphate Isomerase | Dihydroxyacetone phosphate ⇌ Glyceraldehyde 3-phosphate | cytosol | 5.3.1.1 | Tepidimicrobiaceae_MAG_05__testmultiplegenomes.RAST.CDS.1362 | -
GAPD: Glyceraldehyde-3-Phosphate Dehydrogenase | Glyceraldehyde 3-phosphate + Nicotinamide adenine dinucleotide + hydrogenphosphate ⇌ 3-Phospho-D-glyceroyl phosphate + proton + Nicotinamide adenine dinucleotide - reduced | cytosol | 1.2.1.12, 1.2.1.59 | Tepidimicrobiaceae_MAG_05__testmultiplegenomes.RAST.CDS.1364 | -
PGK: Phosphoglycerate Kinase | 3-Phospho-D-glycerate + ATP ⇌ 3-Phospho-D-glyceroyl phosphate + ADP | cytosol | 2.7.2.3 | Tepidimicrobiaceae_MAG_05__testmultiplegenomes.RAST.CDS.1363 | -
FBP: Fructose-Bisphosphatase | D-Fructose 1,6-bisphosphate + Water → D-Fructose 6-phosphate + hydrogenphosphate | cytosol | 3.1.3.11 | Tepidimicrobiaceae_MAG_05__testmultiplegenomes.RAST.CDS.1784 | -
PGI: Glucose-6-Phosphate Isomerase | D-Glucose 6-phosphate ⇌ D-Fructose 6-phosphate | cytosol | 5.3.1.9 | Tepidimicrobiaceae_MAG_05__testmultiplegenomes.RAST.CDS.2167 or Tepidimicrobiaceae_MAG_05__testmultiplegenomes.RAST.CDS.998 | -
HEX1: Hexokinase (D-Glucose:ATP) | ATP + D-glucose → ADP + D-Glucose 6-phosphate + proton | cytosol | 2.7.1.1, 2.7.1.2 | Tepidimicrobiaceae_MAG_05__testmultiplegenomes.RAST.CDS.2162 | -
PGMT: Phosphoglucomutase | D-Glucose 1-phosphate ⇌ D-Glucose 6-phosphate | cytosol | 5.4.2.2, 5.4.2.5, 5.4.2.8 | - | -
PDHc: pyruvate dehydrogenase (dihydrolipoamide dehydrogenase) | dihydrolipoamide + Nicotinamide adenine dinucleotide → proton + lipoamide + Nicotinamide adenine dinucleotide - reduced | cytosol | - | Tepidimicrobiaceae_MAG_05__testmultiplegenomes.RAST.CDS.207 | -
PFK_2: Phosphofructokinase | ATP + D-Tagatose 6-phosphate → ADP + proton + D-Tagatose 1,6-biphosphate | cytosol | 2.7.1.11, 2.7.1.144, 2.7.1.56 | Tepidimicrobiaceae_MAG_05__testmultiplegenomes.RAST.CDS.1483 | -
PGM: Phosphoglycerate Mutase | D-Glycerate 2-phosphate ⇌ 3-Phospho-D-glycerate | cytosol | 5.4.2.1, 5.4.2.11, 5.4.2.12 | Tepidimicrobiaceae_MAG_05__testmultiplegenomes.RAST.CDS.283 or Tepidimicrobiaceae_MAG_05__testmultiplegenomes.RAST.CDS.1361 | -